Megasphaera_sp__UPII_135-E_SEED_model (LuisSoares/MMinte): Methane metabolism
Organism: Megasphaera sp. UPII 135-E
4 reactions and 6 genes.
The model file names no subsystems; reactions are grouped by the subsystem or pathway that their identifiers have in BiGG, VMH, KEGG or MetaCyc, so a group may be only a fragment of its pathway.

- H2O + CO + Oxidizedferredoxin <=> CO2 + 3 H+ + Reducedferredoxin in the cytosol_0. carbon-monoxide,water:ferredoxin oxidoreductase (EC 1.2.7.4), encoded by RefSeq.1000569.4.NZ_AFUG01000034.CDS.2551.3618.rev.
- ATP + D-fructose-6-phosphate <=> ADP + H+ + D-fructose-1,6-bisphosphate in the cytosol_0. ATP:D-fructose-6-phosphate 1-phosphotransferase (EC 2.7.1.11), encoded by fig|1000569.4.peg.896 or RefSeq.1000569.4.NZ_AFUG01000032.CDS.25970.26932.fwd.
- H2O + D-fructose-1,6-bisphosphate => Phosphate + D-fructose-6-phosphate in the cytosol_0. D-Fructose-1,6-bisphosphate 1-phosphohydrolase (EC 3.1.3.11), encoded by fig|1000569.4.peg.830 or fig|1000569.4.peg.782.
- D-fructose-1,6-bisphosphate <=> Glycerone-phosphate + Glyceraldehyde3-phosphate in the cytosol_0. D fructose 1 6 bisphosphate D glyceraldehyde 3 phosphate lyase glycerone phosphate forming (EC 4.1.2.13), encoded by fig|1000569.4.peg.626.